Organism: Bos taurus
Category: Metabolic

Description:
A triglyceride (TG, triacylglycerol, TAG, or triacylglyceride) is an ester derived from glycerol and three fatty acids. Triglycerides are the main constituents of body fat in humans and other animals, as well as vegetable fat. They are also present in the blood to enable the bidirectional transference of adipose fat and blood glucose from the liver, and are a major component of human skin oils (Wikipedia). De novo biosynthesis of triglycerides is also known as the phosphatidic acid pathway, and it is mainly associated with the liver and adipose tissue. All membrane-localized enzymes are coloured dark green in the image. First, dihydroxyacetone phosphate (or glycerone phosphate) from glycolysis is used by the cytosolic enzyme glycerol-3-phosphate dehydrogenase [NAD(+)] to synthesize sn-glycerol 3-phosphate. Second, the mitochondrial outer membrane enzyme glycerol-3-phosphate acyltransferase esterifies an acyl-group to the sn-1 position of sn-glycerol 3-phosphate to form 1-acyl-sn-glycerol 3-phosphate (lysophosphatidic acid or LPA). The next three steps are localized to the endoplasmic reticulum membrane. The enzyme 1-acyl-sn-glycerol-3-phosphate acyltransferase converts LPA into phosphatidic acid (1,2-diacyl-sn-glycerol 3-phosphate) by esterifying an acyl-group to the sn-2 position of the glycerol backbone. Next, magnesium-dependent phosphatidate phosphatase catalyzes the conversion of phosphatidic acid into diacylglycerol. Last, the enzyme diacylglycerol O-acyltransferase synthesizes triacylglycerol from diacylglycerol and a fatty acyl-CoA.

Reactions:
1. NADH + Dihydroxyacetone phosphate + Hydrogen Ion => NAD + Glycerol 3-phosphate; enzyme: Glycerol-3-phosphate dehydrogenase [NAD(+)], cytoplasmic (GPD1)
2. Palmityl-CoA + Glycerol 3-phosphate => Coenzyme A + LPA(16:0/0:0); enzyme: Dihydroxyacetone phosphate acyltransferase (GNPAT)
3. Transport: LPA(16:0/0:0) [Mitochondrial Outer Membrane] => LPA(16:0/0:0) [Endoplasmic Reticulum Membrane]
4. LPA(16:0/0:0) + Palmitoleyl-CoA => Coenzyme A + PA(16:0/16:1(9Z)); enzyme: 1-acyl-sn-glycerol-3-phosphate acyltransferase alpha (AGPAT1)
5. Water + PA(16:0/16:1(9Z)) => DG(16:0/16:1(9Z)/0:0) + Phosphate; enzyme: Lipin 1 (LPIN1)
6. Gondoyl-CoA + DG(16:0/16:1(9Z)/0:0) => Coenzyme A + TG(16:0/16:1(9Z)/20:1(11Z))[iso6]; enzyme: Diacylglycerol O-acyltransferase 1 (DGAT1)

Linked pathways:
Glycolysis via Dihydroxyacetone phosphate

Proteins:
Glycerol-3-phosphate dehydrogenase [NAD(+)], cytoplasmic (GPD1, Q5EA88); Dihydroxyacetone phosphate acyltransferase (GNPAT, A4IF87); Lipin 1 (LPIN1, E1BPE8); Diacylglycerol O-acyltransferase 1 (DGAT1, Q8MK44); 1-acyl-sn-glycerol-3-phosphate acyltransferase alpha (AGPAT1, Q95JH2)

Metabolites:
Coenzyme A; DG(16:0/16:1(9Z)/0:0); Dihydroxyacetone phosphate; Glycerol 3-phosphate; Gondoyl-CoA; Hydrogen Ion; LPA(16:0/0:0); NAD; NADH; PA(16:0/16:1(9Z)); Palmitoleyl-CoA; Palmityl-CoA; Phosphate; TG(16:0/16:1(9Z)/20:1(11Z))[iso6]; Water

Pathway: De Novo Triacylglycerol Biosynthesis TG(16:0/16:1(9Z)/20:1(11Z)) (SMP0073906, PW074922)